Triacylglycerol Degradation TG(18:1(11Z)/20:1(11Z)/16:0) (SMP0012996, PW013859)

Organism: Arabidopsis thaliana
Category: Metabolite Pathway / Metabolic

Summary
In higher plants, the primary seed storage reserve is triacylglycerol rather than carbohydrates. Thus, triacylglycerol degradation is an important pathway from which plants obtain energy for growth. First, triacylglycerol lipase, an enzyme localized to the oil body (storage vacuole) membrane, catalyzes the conversion of a triglyceride into a 1,2-diglyceride. Second, the predicted enzyme diglyceride lipase (coloured orange in the image) is theorized to catalyze the conversion of a 1,2-diglyceride iinto a 2-acylglycerol. Third, a 2-acylglycerol is spontaneously converted into a 1-monoglyceride. Fourth, acylhydrolase catalyzes the conversion of a 1-monoglyceride into glycerol. Fifth, glycerol kinase catalyzes the conversion of glycerol into glycerol 3-phosphate. Sixth, glycerol-3-phosphate dehydrogenase (coloured dark green in the image), localized to the mitochondrial inner membrane, catalyzes the conversion of glycerol 3-phosphate into glycerone phosphate.

Proteins
glycerol kinase (NHO1, Q9M8L4); acylhydrolase (DSEL, O49523); glycerol 3-phosphate transporter (?, Z0Z000); glycerol-3-phosphate dehydrogenase (SDP6, Q9SS48); diglyceride lipase (?, Z0Z000); triacylglycerol lipase (SDP1, Q9LZA6)

Metabolites
11Z-Eicosenoic acid; Adenosine diphosphate; Adenosine triphosphate; DG(18:1(11Z)/20:1(11Z)/0:0); Glycerol; Glycerol 3-phosphate; Glycerone phosphate; Hydrogen Ion; MG(0:0/20:1(11Z)/0:0); MG(20:1(11Z)/0:0/0:0); Palmitic acid; TG(18:1(11Z)/20:1(11Z)/16:0); Water; an electron-transfer quinone; cis-Vaccenic acid; electron-transfer quinol

Reactions and transport
1. TG(18:1(11Z)/20:1(11Z)/16:0) + Water => DG(18:1(11Z)/20:1(11Z)/0:0) + Palmitic acid + Hydrogen Ion; catalysed by triacylglycerol lipase (SDP1); EC 3.1.1.3
2. Water + DG(18:1(11Z)/20:1(11Z)/0:0) => Hydrogen Ion + cis-Vaccenic acid + MG(0:0/20:1(11Z)/0:0); catalysed by diglyceride lipase (?); EC 3.1.1.34/3.1.1.79
3. MG(0:0/20:1(11Z)/0:0) => MG(20:1(11Z)/0:0/0:0); spontaneous
4. Water + MG(20:1(11Z)/0:0/0:0) => Glycerol + Hydrogen Ion + 11Z-Eicosenoic acid; catalysed by acylhydrolase (DSEL); EC 3.1.1.23
5. Glycerol + Adenosine triphosphate <=> Adenosine diphosphate + Hydrogen Ion + Glycerol 3-phosphate; catalysed by glycerol kinase (NHO1); EC 2.7.1.30
6. Transport: Glycerol 3-phosphate [Cytosol] => Glycerol 3-phosphate [Mitochondrial Inner Membrane]; transporter: glycerol 3-phosphate transporter (?)
7. Glycerol 3-phosphate + an electron-transfer quinone => Glycerone phosphate + electron-transfer quinol; catalysed by glycerol-3-phosphate dehydrogenase (SDP6); EC 1.1.5.3

Linked pathways
diacylglycerol and triacylglycerol biosynthesis via TG(18:1(11Z)/20:1(11Z)/16:0)

References
PMID 22303259, PMID 21477884, PMID 14756771, PMID 12586344, PMID 11130712, PMID 27862469, PMID 11130713